Path2Models BMID000000140398: Nitrotoluene degradation
Organism: Spirochaeta thermophila (strain ATCC 49972 / DSM 6192 / RI 19.B1)
1 reaction and 1 gene.
The model assigns no subsystems; reactions are grouped by the KEGG pathway of their KEGG reaction, so a group may be only a fragment of its pathway. Arrows are two-way because the pipeline did not curate directions.

reaction | equation | compartment | EC | gene rule | PMID
R08034 | 2,4-Diamino-6-nitrotoluene <-> 2,4-Diamino-6-hydroxylaminotoluene | intracellular | 1.12.7.2, 1.12.99.6, 1.2.7.1, 1.2.7.4, 1.2.99.2, 2.1.1.245 | STHERM_c08110 | -